Lactobacillus taiwanensis strain 107q (Tjmoutinho/Lactobacillus): genome-scale metabolic model of Lactobacillus taiwanensis
File 508451.22.xml in the GitHub repository Tjmoutinho/Lactobacillus.

The model has 855 reactions, 939 metabolites and 405 genes. Metabolites by compartment: cytosol 847, extracellular 92.
The model file names no subsystems; reactions are grouped by the subsystem or pathway that their identifiers have in BiGG, VMH, KEGG or MetaCyc, so a group may be only a fragment of its pathway.

Subsystems (reactions, genes):
- Reactions with no subsystem: 238, 179
- Transport: 96, 66
- Exchange and demand reactions: 93, 0
- Pyrimidine metabolism: 37, 33
- Purine metabolism: 32, 24
- Glycolysis / Gluconeogenesis: 17, 28
- Galactose metabolism: 15, 14
- Porphyrin and chlorophyll metabolism: 15, 1
- Amino sugar and nucleotide sugar metabolism: 14, 12
- Pentose phosphate pathway: 14, 14
- Pantothenate and CoA biosynthesis: 9, 4
- Alanine, aspartate and glutamate metabolism: 9, 8
- Terpenoid backbone biosynthesis: 9, 9
- Starch and sucrose metabolism: 8, 7
- Glycerophospholipid metabolism: 8, 7
- One carbon pool by folate: 8, 5
- Nicotinate and nicotinamide metabolism: 8, 7
- Peptidoglycan biosynthesis: 7, 4
- Lysine biosynthesis: 7, 4
- Glycine, serine and threonine metabolism: 7, 10
- Pentose and glucuronate interconversions: 7, 7
- Naphthalene degradation: 7, 4
- Ubiquinone and other terpenoid-quinone biosynthesis: 7, 1
- Propanoate metabolism: 6, 9
- Primary bile acid biosynthesis: 6, 2
- Arginine and proline metabolism: 6, 4
- Pyruvate metabolism: 6, 8
- Fatty acid elongation: 6, 1
- Fructose and mannose metabolism: 6, 6
- Anthocyanin biosynthesis: 6, 1
- Thiamine metabolism: 6, 5
- Streptomycin biosynthesis: 5, 6
- Tryptophan metabolism: 5, 2
- Vitamin B6 metabolism: 5, 3
- Cysteine and methionine metabolism: 4, 6
- Atrazine degradation: 4, 3
- Retinol metabolism: 4, 4
- Histidine metabolism: 4, 4
- Tyrosine metabolism: 4, 5
- Valine, leucine and isoleucine degradation: 4, 1
- Sphingolipid metabolism: 3, 2
- Geraniol degradation: 3, 1
- Drug metabolism - cytochrome P450: 3, 3
- Glutathione metabolism: 3, 3
- D-Glutamine and D-glutamate metabolism: 3, 3
- Limonene and pinene degradation: 2, 1
- Methane metabolism: 2, 4
- Citrate cycle (TCA cycle): 2, 2
- Ascorbate and aldarate metabolism: 2, 2
- Taurine and hypotaurine metabolism: 2, 3
- Phenylalanine metabolism: 2, 2
- Fatty Acid Degradation: 2, 4
- Steroid biosynthesis: 2, 1
- Riboflavin metabolism: 2, 1
- Carbon fixation in photosynthetic organisms: 2, 2
- Ether lipid metabolism: 2, 1
- Polycyclic aromatic hydrocarbon degradation: 2, 1
- Chloroalkane and chloroalkene degradation: 2, 3
- D-Alanine metabolism: 2, 2
- Carotenoid biosynthesis: 2, 2
- Glycosphingolipid biosynthesis - ganglio series: 2, 2
- Folate biosynthesis: 2, 1
- glycine betaine biosynthesis IV (from glycine): 2, 0
- Fatty acid biosynthesis: 2, 0
- superpathway of chorismate metabolism: 2, 0
- S-adenosyl-L-methionine cycle I: 1, 1
- (aminomethyl)phosphonate degradation: 1, 1
- beta-Alanine metabolism: 1, 1
- Phosphonate and phosphinate metabolism: 1, 1
- pyruvate fermentation to opines: 1, 1
- L-proline biosynthesis II (from arginine): 1, 2
- poly(ribitol phosphate) wall teichoic acid biosynthesis I (B. subtilis): 1, 1
- fructan biosynthesis: 1, 1
- glycerol degradation I: 1, 1
- citrate lyase activation: 1, 1
- Clavulanic acid biosynthesis: 1, 1
- Synthesis and degradation of ketone bodies: 1, 1
- succinoglycan biosynthesis: 1, 1
- Lysine degradation: 1, 0
- Flavone and flavonol biosynthesis: 1, 1
- Butanoate metabolism: 1, 1
- rubber biosynthesis: 1, 1
- Nitrogen metabolism: 1, 1
- sophoraflavanone G biosynthesis: 1, 1
- glycerol degradation V: 1, 3
- heterolactic fermentation: 1, 1
- ATP biosynthesis: 1, 5
- Lipopolysaccharide biosynthesis: 1, 1
- superpathway of methylglyoxal degradation: 1, 1
- aerobic respiration I (cytochrome c): 1, 1
- dibenzothiophene desulfurization: 1, 1
- lactose degradation II: 1, 1
- Cyanoamino acid metabolism: 1, 1
- ophiobolin F biosynthesis: 1, 1
- Metabolism of xenobiotics by cytochrome P450: 1, 3
- L-lysine biosynthesis V: 1, 1
- Glycerolipid metabolism: 1, 3
- Drug metabolism - other enzymes: 1, 1
- C5-Branched dibasic acid metabolism: 1, 1
- sedoheptulose bisphosphate bypass: 1, 3
- pentose phosphate pathway (oxidative branch) I: 1, 1
- superpathway of pentose and pentitol degradation: 1, 2
- L-isoleucine degradation I: 1, 0
- enterobacterial common antigen biosynthesis: 1, 0
- Benzoate degradation: 1, 0
- L-leucine degradation I: 1, 0

Biomass reaction GramPositiveBiomass auto biomass: 41.2914 ATP + 0.00793966 NAD + 0.00793966 NADP + 0.00793966 CoA + 0.00793966 FAD + 0.00793966 Pyridoxal phosphate + 0.00793966 S-Adenosyl-L-methionine + 0.261005 L-Glutamate + 0.00793966 Heme + 0.00793966 Mn2+ + 0.409331 Glycine + 0.00793966 Zn2+ + 0.267561 L-Alanine + 0.0424026 GTP + 0.323695 L-Lysine + 0.148326 L-Aspartate + 0.00793966 GSH + 0.00793966 Sulfate + 0.193398 L-Arginine + 0.0261242 CTP + 0.261005 L-Glutamine + 0.216753 L-Serine + 0.00793966 TPP + 0.00793966 Cu2+ + 0.113498 L-Methionine + 0.0282247 UTP + 0.00793966 Ca2+ + 0.0544956 L-Tryptophan + 0.176189 L-Phenylalanine + 41.257 H+ + 0.11104 L-Tyrosine + 0.056954 L-Cysteine + 0.00793966 Tetrahydrofolate + 0.00793966 Cl- + 0.34746 L-Leucine + 0.0177125 dATP + 0.00793966 Putrescine + 0.0819482 L-Histidine + 0.161028 L-Proline + 0.148326 L-Asparagine + 0.00793966 Co2+ + 0.307716 L-Valine + 0.186842 L-Threonine + 0.00793966 Calomide + 0.00793966 10-Formyltetrahydrofolate + 0.00793966 K+ + 0.00793966 Riboflavin + 0.00916533 dGTP + 0.00793966 Mg + 0.00793966 Spermidine + 0.270429 L-Isoleucine + 0.00793966 5-Methyltetrahydrofolate + 0.00916533 dCTP + 0.0177125 TTP + 0.00793966 Siroheme + 0.00180606 Bactoprenyl diphosphate + 0.00793966 Fe2+ + 0.00793966 fe3 + 0.00180606 tcam + 0.00793966 ACP + 0.00793966 2-Demethylmenaquinone 8 + 0.00793966 Menaquinone 8 + 0.00858713 phosphatidylethanolamine dioctadecanoyl + 0.00858713 Phosphatidylglycerol dioctadecanoyl + 0.00793966 Ubiquinone-8 + 0.00180606 Peptidoglycan polymer (n subunits) + 0.00180606 glycerol teichoic acid (n=45), linked, unsubstituted + 0.00180606 glycerol teichoic acid (n=45), linked, D-ala substituted + 0.00180606 glycerol teichoic acid (n=45), linked, glucose substituted + 0.00858713 Diisoheptadecanoylphosphatidylethanolamine + 0.00858713 Dianteisoheptadecanoylphosphatidylethanolamine + 0.00858713 Diisoheptadecanoylphosphatidylglycerol + 0.00858713 Dianteisoheptadecanoylphosphatidylglycerol + 0.00180606 Stearoyllipoteichoic acid (n=24), linked, unsubstituted + 0.00180606 Isoheptadecanoyllipoteichoic acid (n=24), linked, unsubstituted + 0.00180606 Anteisoheptadecanoyllipoteichoic acid (n=24), linked, unsubstituted + 0.00180606 Stearoyllipoteichoic acid (n=24), linked, glucose substituted + 0.00180606 Isoheptadecanoyllipoteichoic acid (n=24), linked, glucose substituted + 0.00180606 Anteisoheptadecanoyllipoteichoic acid (n=24), linked, glucose substituted + 0.00180606 Stearoyllipoteichoic acid (n=24), linked, N-acetyl-D-glucosamine + 0.00180606 Isoheptadecanoyllipoteichoic acid (n=24), linked, N-acetyl-D-glucosamine + 0.00180606 Anteisoheptadecanoyllipoteichoic acid (n=24), linked, N-acetyl-D-glucosamine + 0.00180606 Stearoyllipoteichoic acid (n=24), linked, D-alanine substituted + 0.00180606 Isoheptadecanoyllipoteichoic acid (n=24), linked, D-alanine substituted + 0.00180606 Anteisoheptadecanoyllipoteichoic acid (n=24), linked, D-alanine substituted + 0.00858713 Stearoylcardiolipin (B. subtilis) + 0.00858713 Isoheptadecanoylcardiolipin (B. subtilis) + 0.00858713 Anteisoheptadecanoylcardiolipin (B. subtilis) + Protein biosynthesis + DNA replication + RNA transcription => 45.354 H2O + 41.257 ADP + 41.2491 Phosphate + 0.184902 PPi + 0.00793966 Dimethylbenzimidazole + 0.00793966 Cobinamide + Biomass + 0.00793966 apo-ACP + 0.00722423 Peptidoglycan polymer (n-1 subunits)